One subsystem of AGORA2 Enterococcus faecalis ATCC 19433, a genome-scale metabolic model of Enterococcus faecalis ATCC 19433, version 2.01: 7 reactions and 10 genes.

- H2O + O-Phospho-4-hydroxy-L-threonine → 4-Hydroxy-L-threonine + phosphate in the cytosol. 4-Hydroxy-L-threonine synthase (EC 4.2.3.1), encoded by WMC_RS13895 or WP_002356733.1. MetaNetX MNXR239.
- 4-Hydroxy-L-threonine + H+ ⇌ 3-Aminopropane-1,2-diol + CO2 in the cytosol. 4-Hydroxy-L-threonine decarboxylase, encoded by WP_002388895.1.
- D-Erythrose 4-phosphate + H2O + NAD+ ⇌ 4-Phospho-D-erythronate + 2 H+ + NADH in the cytosol. Erythrose 4-phosphate dehydrogenase (EC 1.2.1.72), encoded by 1169286.3.1325.peg. MetaNetX MNXR1822.
- 4-Phospho-D-erythronate + NAD+ ⇌ H+ + NADH + 2-Oxo-3-hydroxy-4-phosphobutanoate in the cytosol. Erythronate 4-phosphate (4per) dehydrogenase (EC 1.1.1.290), encoded by 1169286.3.2432_4.peg or 1169286.3.2696_4.peg. MetaNetX MNXR4160.
- ATP + Pyridoxamine → ADP + H+ + Pyridoxamine 5-phosphate in the cytosol. Pyridoxamine Kinase (EC 2.7.1.35), encoded by WP_002359743.1 or WMC_RS13890. Rhea 25107; KEGG R02493; MetaNetX MNXR103357.
- ATP + Pyridoxal → ADP + H+ + Pyridoxal 5-phosphate in the cytosol. Pyridoxal Kinase (EC 2.7.1.35), encoded by 1169286.3.1733_12.peg or 1169286.3.194_12.peg. Rhea 10227; KEGG R00174; MetaNetX MNXR103361.
- ATP + Pyridoxine → ADP + H+ + Pyridoxine 5-phosphate in the cytosol. Pyridoxine Kinase (EC 2.7.1.35), encoded by WMC_RS13890 or WP_002359743.1. Rhea 25111; KEGG R01909; MetaNetX MNXR103362.

Genes: WMC_RS13895, WP_002356733.1, 1169286.3.1325.peg, WP_002388895.1, 1169286.3.2432_4.peg, 1169286.3.2696_4.peg, WP_002359743.1, WMC_RS13890, 1169286.3.1733_12.peg, 1169286.3.194_12.peg

Subsystem: Vitamin B6 metabolism